Path2Models BMID000000140956: Atrazine degradation
Organism: Pseudomonas mendocina (strain NK-01)
8 reactions and 12 genes.
The model assigns no subsystems; reactions are grouped by the KEGG pathway of their KEGG reaction, so a group may be only a fragment of its pathway. Arrows are two-way because the pipeline did not curate directions.

1. Urea amidohydrolase, EC 3.5.1.5
   2 H(+) + urea + H2O <=> CO(2) + 2 NH4(+)  (intracellular)
   Genes: MDS_0778 or MDS_0779 or MDS_0781 or MetaCyc_GIWS_781_MONOMER or MetaCyc_GIWS_782_MONOMER or MetaCyc_GIWS_784_MONOMER
   KEGG R00131

2. urea-1-carboxylate amidohydrolase, EC 3.5.1.54
   3 H(+) + urea-1-carboxylate + H2O <=> 2 CO(2) + 2 NH4(+)  (intracellular)
   Genes: MetaCyc_GIWS_792_MONOMER or MetaCyc_GIWS_3255_MONOMER
   KEGG R00005

3. Deisopropylhydroxyatrazine aminohydrolase, EC 3.5.99.-
   H(+) + H2O + 4-amino-6-(ethylamino)-1,3,5-triazin-2-ol <=> NH4(+) + N-ethylammelide  (intracellular)
   KEGG R05574

4. 4-(ethylamino)-2-hydroxy-6-(isopropylamino)-1,3,5-triazine ethylaminohydrolase, EC 3.5.99.3
   H2O + 4-amino-6-chloro-1,3,5-triazin-2-ol <=> 2 H(+) + ammelide + Cl(-)  (intracellular)
   Genes: MDS_4016
   KEGG R06966

5. Atrazine chlorohydrolase, EC 3.8.1.8
   H2O + atrazine <=> H(+) + 4-ethylamino-6-isopropylamino-1,3,5-triazin-2-ol + Cl(-)  (intracellular)
   Genes: MetaCyc_GIWS_4076_MONOMER
   KEGG R05558

6. R05572, EC 3.8.1.-
   H2O + deisopropylatrazine <=> H(+) + Cl(-) + 4-amino-6-(ethylamino)-1,3,5-triazin-2-ol  (intracellular)
   Genes: MetaCyc_GIWS_1970_MONOMER
   KEGG R05572

7. 4-(Ethylamino)-2-hydroxy-6-(isopropylamino)-1,3,5-triazine ethylaminohydrolase, EC 3.5.99.3
   H(+) + 4-ethylamino-6-isopropylamino-1,3,5-triazin-2-ol + H2O <=> N-isopropylammelide + ethylamine  (intracellular)
   Genes: MDS_4016 or MetaCyc_GIWS_4076_MONOMER
   KEGG R05559

8. N-Isopropylammelide isopropylaminohydrolase, EC 3.5.99.4
   H(+) + N-isopropylammelide + H2O <=> cyanuric acid + isopropylaminium  (intracellular)
   Genes: MetaCyc_GIWS_1561_MONOMER
   KEGG R05560